L-arginine degradation VIII (arginine oxidase pathway) in an organism that the file does not name
Subsystem of halo_metacyc_kegg (Halo-GEM), a genome-scale metabolic model of an organism that the file does not name. It holds 3 reactions and 4 genes.

1. 2-ketoarginine decarboxylase;2-oxoarginine decarboxylase, EC 4.1.1.75
   5-guanidino-2-oxopentanoate + H+ -> CO2 + 4-guanidinobutyraldehyde  (system)
   Genes: TD01GL003289

2. 4-guanidinobutyraldehyde dehydrogenase, EC 1.2.1.54
   4-guanidinobutyraldehyde + NAD+ + H2O -> 4-guanidinobutanoate + NADH + 2 H+  (system)
   Genes: TD01GL003376 or TD01GL003388

3. guanidinobutyrase;guanidinobutyrate amidinohydrolase, EC 3.5.3.7
   4-guanidinobutanoate + H2O -> 4-aminobutanoate + urea  (system)
   Genes: TD01GL003291